Cardiolipin Biosynthesis CL(18:2(9Z,12Z)/18:2(9Z,12Z)/22:6(4Z,7Z,10Z,13Z,16Z,19Z)/16:0) (SMP0079640, PW080656)

Organism: Bos taurus
Category: Metabolic

Summary:
Cardiolipin (CL) is an important component of the inner mitochondrial membrane where it constitutes about 20% of the total lipid composition. It is essential for the optimal function of numerous enzymes that are involved in mitochondrial energy metabolism. (Wikipedia) Cardiolipin biosynthesis occurs mainly in the mitochondria, but there also exists an alternative synthesis route for CDP-diacylglycerol that takes place in the endoplasmic reticulum. This second route may supplement this pathway. All membrane-localized enzymes are coloured dark green in the image. First, dihydroxyacetone phosphate (or glycerone phosphate) from glycolysis is used by the cytosolic enzyme glycerol-3-phosphate dehydrogenase [NAD(+)] to synthesize sn-glycerol 3-phosphate. Second, the mitochondrial outer membrane enzyme glycerol-3-phosphate acyltransferase esterifies an acyl-group to the sn-1 position of sn-glycerol 3-phosphate to form 1-acyl-sn-glycerol 3-phosphate (lysophosphatidic acid or LPA). Third, the enzyme 1-acyl-sn-glycerol-3-phosphate acyltransferase converts LPA into phosphatidic acid (PA or 1,2-diacyl-sn-glycerol 3-phosphate) by esterifying an acyl-group to the sn-2 position of the glycerol backbone. PA is then transferred to the inner mitochondrial membrane to continue cardiolipin synthesis. Fourth, magnesium-dependent phosphatidate cytidylyltransferase catalyzes the conversion of PA into CDP-diacylglycerol. Fifth, CDP-diacylglycerol--glycerol-3-phosphate 3-phosphatidyltransferase synthesizes phosphatidylglycerophosphate (PGP). Sixth, phosphatidylglycerophosphatase and protein-tyrosine phosphatase dephosphorylates PGP to form phosphatidylglycerol (PG). Last, cardiolipin synthase catalyzes the synthesis of cardiolipin by transferring a phosphatidyl group from a second CDP-diacylglycerol to PG. It requires a divalent metal cation cofactor.

Steps:
1. NADH + Dihydroxyacetone phosphate + Hydrogen Ion => NAD + Glycerol 3-phosphate; catalysed by Glycerol-3-phosphate dehydrogenase [NAD(+)], cytoplasmic (GPD1)
2. Linoleoyl-CoA + Glycerol 3-phosphate => Coenzyme A + LPA(18:2(9Z,12Z)/0:0); catalysed by Dihydroxyacetone phosphate acyltransferase (GNPAT)
3. Linoleoyl-CoA + LPA(18:2(9Z,12Z)/0:0) => Coenzyme A + PA(18:2(9Z,12Z)/18:2(9Z,12Z)); catalysed by 1-acyl-sn-glycerol-3-phosphate acyltransferase delta (AGPAT4)
4. Transport: PA(18:2(9Z,12Z)/18:2(9Z,12Z)) [Mitochondrial Outer Membrane] => PA(18:2(9Z,12Z)/18:2(9Z,12Z)) [Mitochondrial Inner Membrane]
5. Cytidine triphosphate + PA(18:2(9Z,12Z)/18:2(9Z,12Z)) => CDP-DG(18:2(9Z,12Z)/18:2(9Z,12Z)) + Pyrophosphate; catalysed by Phosphatidate cytidylyltransferase 2 (CDS2); EC 2.7.7.41
6. CDP-DG(18:2(9Z,12Z)/18:2(9Z,12Z)) + Glycerol 3-phosphate => Cytidine monophosphate + PGP(18:2(9Z,12Z)/18:2(9Z,12Z)); catalysed by CDP-diacylglycerol--glycerol-3-phosphate 3-phosphatidyltransferase, mitochondrial (PGS1); EC 2.7.8.5
7. Water + PGP(18:2(9Z,12Z)/18:2(9Z,12Z)) => Phosphate + PG(18:2(9Z,12Z)/18:2(9Z,12Z)); catalysed by Protein tyrosine phosphatase, mitochondrial 1 (PTPMT1)
8. CDP-DG(22:6(4Z,7Z,10Z,13Z,16Z,19Z)/16:0) + PG(18:2(9Z,12Z)/18:2(9Z,12Z)) => Cytidine monophosphate + CL(18:2(9Z,12Z)/18:2(9Z,12Z)/22:6(4Z,7Z,10Z,13Z,16Z,19Z)/16:0); catalysed by CRLS1 protein (CRLS1)

Linked pathways:
Glycolysis via Dihydroxyacetone phosphate

Proteins:
Glycerol-3-phosphate dehydrogenase [NAD(+)], cytoplasmic (GPD1, Q5EA88); Phosphatidate cytidylyltransferase 2 (CDS2, A0JNC1); Dihydroxyacetone phosphate acyltransferase (GNPAT, A4IF87); CDP-diacylglycerol--glycerol-3-phosphate 3-phosphatidyltransferase, mitochondrial (PGS1, Q2KJ28); CRLS1 protein (CRLS1, A5PJS7); Protein tyrosine phosphatase, mitochondrial 1 (PTPMT1, Q2NKZ7); 1-acyl-sn-glycerol-3-phosphate acyltransferase delta (AGPAT4, Q5E9R2)

Metabolites:
CDP-DG(18:2(9Z,12Z)/18:2(9Z,12Z)); CDP-DG(22:6(4Z,7Z,10Z,13Z,16Z,19Z)/16:0); CL(18:2(9Z,12Z)/18:2(9Z,12Z)/22:6(4Z,7Z,10Z,13Z,16Z,19Z)/16:0); Coenzyme A; Cytidine monophosphate; Cytidine triphosphate; Dihydroxyacetone phosphate; Glycerol 3-phosphate; Hydrogen Ion; LPA(18:2(9Z,12Z)/0:0); Linoleoyl-CoA; NAD; NADH; PA(18:2(9Z,12Z)/18:2(9Z,12Z)); PG(18:2(9Z,12Z)/18:2(9Z,12Z)); PGP(18:2(9Z,12Z)/18:2(9Z,12Z)); Phosphate; Pyrophosphate; Water